The Consensus Genome-Scale Metabolic Model of Yeast (hongzhonglu/digital_cell_course): Folate biosynthesis
Organism: Saccharomyces cerevisiae S288C
13 reactions and 9 genes.

reaction | equation | compartment | EC | gene rule | PMID
r_0066: 4-amino-4-deoxychorismate synthase | chorismate + L-glutamine → 4-amino-4-deoxychorismate + L-glutamate | cytoplasm | 2.6.1.85 | ABZ1 [YNR033W] | -
r_0067: 4-aminobenzoate synthase | 4-amino-4-deoxychorismate → 4-aminobenzoate + H+ + pyruvate | cytoplasm | 4.1.3.38 | ABZ2 [YMR289W] | -
r_0346: dihydrofolate synthase | 7,8-dihydropteroate + ATP + L-glutamate → ADP + dihydrofolic acid + H+ + phosphate | cytoplasm | 6.3.2.12 | FOL3 [YMR113W] | 11731153
r_0344: dihydrofolate reductase | dihydrofolic acid + H+ + NADPH → NADP(+) + THF | cytoplasm | 1.5.1.3 | DFR1 [YOR236W] | -
r_1031: tetrahydrofolate:L-glutamate gamma-ligase (ADP-forming) | ATP + L-glutamate + THF ⇌ 5,6,7,8-tetrahydrofolyl-L-glutamic acid + ADP + H+ + phosphate | cytoplasm | 6.3.2.17 | RMA1 [YKL132C] or MET7 [YOR241W] | 10799479, 21190580
r_0345: dihydrofolate reductase | dihydrofolic acid + H+ + NADPH → NADP(+) + THF | mitochondrion | 1.5.1.3 | DFR1 [YOR236W] | -
r_0347: dihydroneopterin aldolase | 7,8-dihydroneopterin → 2-amino-6-(hydroxymethyl)-7,8-dihydropteridin-4-ol + glycolaldehyde | mitochondrion | 2.5.1.15, 2.7.6.3, 4.1.2.25 | FOL1 [YNL256W] | -
r_0017: 2-amino-4-hydroxy-6-hydroxymethyldihydropteridine diphosphokinase | 2-amino-6-(hydroxymethyl)-7,8-dihydropteridin-4-ol + ATP → (2-amino-4-hydroxy-7,8-dihydropteridin-6-yl)methyl trihydrogen diphosphate + AMP + H+ | mitochondrion | 2.5.1.15, 2.7.6.3, 4.1.2.25 | FOL1 [YNL256W] | -
r_0351: dihydropteroate synthase | (2-amino-4-hydroxy-7,8-dihydropteridin-6-yl)methyl trihydrogen diphosphate + 4-aminobenzoate → 7,8-dihydropteroate + diphosphate | mitochondrion | 2.5.1.15, 2.7.6.3, 4.1.2.25 | FOL1 [YNL256W] | -
r_0350: dihydropteroate synthase | 2-amino-6-(hydroxymethyl)-7,8-dihydropteridin-4-ol + 4-aminobenzoate → 7,8-dihydropteroate + H2O | mitochondrion | 2.5.1.15, 2.7.6.3, 4.1.2.25 | FOL1 [YNL256W] | -
r_0524: GTP cyclohydrolase I | GTP + H2O → 7,8-dihydroneopterin 3'-triphosphate + formate + H+ | cytoplasm | 3.5.4.16 | FOL2 [YGR267C] | -
r_1744: dihydroneopterin triphosphate pyrophosphatase | 7,8-dihydroneopterin 3'-triphosphate + H2O → 7,8-dihydroneopterin 3'-phosphate + diphosphate + H+ | cytoplasm | - | - | -
r_0348: dihydroneopterin monophosphate dephosphorylase | 7,8-dihydroneopterin 3'-phosphate + H2O → 7,8-dihydroneopterin + phosphate | cytoplasm | 3.6.-.- | GET3 [YDL100C] | -

Genes: FOL1, ABZ1, ABZ2, DFR1, FOL3, GET3, FOL2, RMA1, MET7